pyrimidine deoxyribonucleosides degradation in an organism or community that the file does not name
Subsystem of ecoli_k12-draft (kshitijtandon/fisabio-gapseq-workshop), a genome-scale metabolic model of an organism or community that the file does not name. It holds 12 reactions and 6 genes.

1. thymidine:phosphate deoxy-alpha-D-ribosyltransferase, EC 2.4.2.2, 2.4.2.4
   Phosphate + Thymidine <-> Thymine + deoxyribose-1-phosphate  (cytosol)
   Genes: NP_418799.1

2. Deoxyguanosine:orthophosphate ribosyltransferase, EC 2.4.2.1
   Phosphate + Deoxyguanosine <-> Guanine + deoxyribose-1-phosphate  (cytosol)
   Genes: NP_416902.1 or NP_417084.1 or NP_418799.1 or NP_418801.1

3. deoxyuridine:orthophosphate 2-deoxy-D-ribosyltransferase, EC 2.4.2.1
   Phosphate + Deoxyuridine <-> Uracil + deoxyribose-1-phosphate  (cytosol)
   Genes: NP_416902.1 or NP_417084.1 or NP_418799.1 or NP_418801.1

4. Uridine:phosphate alpha-D-ribosyltransferase, EC 2.4.2.3, 2.4.2.2
   Phosphate + Uridine <-> Uracil + Ribose 1-phosphate  (cytosol)
   Genes: NP_418275.1 or NP_418799.1

5. Cytidine:orthophosphate alpha-D-ribosyltransferase, EC 2.4.2.3, 2.4.2.2
   Phosphate + Cytidine <-> Cytosine + Ribose 1-phosphate  (cytosol)
   Genes: NP_418275.1

6. Deoxyinosine:orthophosphate ribosyltransferase, EC 2.4.2.1
   Phosphate + Deoxyinosine <-> HYXN + deoxyribose-1-phosphate  (cytosol)
   Genes: NP_416902.1 or NP_417084.1 or NP_418799.1 or NP_418801.1

7. 5-fluorodeoxyuridine:phosphate deoxy-alpha-D-ribosyltransferase, EC 2.4.2.2, 2.4.2.4
   deoxyribose-1-phosphate + 5-FU <-> Phosphate + Floxuridine  (cytosol)
   Genes: NP_418799.1

8. Cytidine aminohydrolase, EC 3.5.4.5, 3.5.4.14
   H2O + H+ + Cytidine -> NH3 + Uridine  (cytosol)
   Genes: NP_416648.1

9. Pyrimidine-nucleoside:orthophosphate alpha-D-ribosyltransferase, EC 2.4.2.3, 2.4.2.2
   Phosphate + N-D-Ribosylpyrimidine -> H+ + Ribose 1-phosphate + Pyrimidine  (cytosol)
   Genes: NP_418275.1

10. Deoxycytidine aminohydrolase, EC 3.5.4.5, 3.5.4.14
   H2O + H+ + Deoxycytidine -> NH3 + Deoxyuridine  (cytosol)
   Genes: NP_416648.1

11. 5'-deoxy-5-fluorocytidine aminohydrolase, EC 3.5.4.5, 3.5.4.14
   H2O + H+ + 5'-Deoxy-5-fluorocytidine -> NH3 + Doxifluridine  (cytosol)
   Genes: NP_416648.1

12. 5'-deoxy-5-fluorouridine:phosphate deoxy-alpha-D-ribosyltransferase, EC 2.4.2.2, 2.4.2.4
   Phosphate + Doxifluridine <-> 5-FU + 5-Deoxyribose-1-phosphate  (cytosol)
   Genes: NP_418799.1